PHAs Metabolism in an organism or community that the file does not name
Subsystem of C1R06 (sirno/niche_expansion_data), a genome-scale metabolic model of an organism or community that the file does not name. It holds 19 reactions and 2 genes.
The model file names no subsystems; reactions are grouped by the subsystem or pathway that their identifiers have in BiGG, VMH, KEGG or MetaCyc, so a group may be only a fragment of its pathway.

1. 3R  3 Hydroxyacyl CoANADP oxidoreductase, EC 1.1.1.36
   3-Oxodecanoyl-CoA + H+ + NADPH ⇌ NADP+ + (R)-Hydroxydecanoyl-CoA  (cytosol)
   Genes: SEED_fig_6666666_304724_peg_1072

2. PHAPC100
   (R)-Hydroxydecanoyl-CoA + Medium-chain length Polyhydroxyalkanoate growing. → CoA + C10:0-Medium-chain length Polyhydroxyalkanoate.  (cytosol)
   Genes: SEED_fig_6666666_304724_peg_1643

3. DPHAPC100
   CoA + C10:0-Medium-chain length Polyhydroxyalkanoate. → (R)-Hydroxydecanoyl-CoA + Medium-chain length Polyhydroxyalkanoate growing.  (cytosol)

4. PHAPC120
   (R)-3-Hydroxydodecanoyl-CoA + Medium-chain length Polyhydroxyalkanoate growing. → CoA + C12:0-Medium-chain length Polyhydroxyalkanoate.  (cytosol)
   Genes: SEED_fig_6666666_304724_peg_1643

5. DPHAPC120
   CoA + C12:0-Medium-chain length Polyhydroxyalkanoate. → (R)-3-Hydroxydodecanoyl-CoA + Medium-chain length Polyhydroxyalkanoate growing.  (cytosol)

6. R  Hydroxyacyl CoANADP oxidoreductase
   3-Oxododecanoyl-CoA + H+ + NADPH ⇌ NADP+ + (R)-3-Hydroxydodecanoyl-CoA  (cytosol)
   Genes: SEED_fig_6666666_304724_peg_1072

7. PHAPC121
   (R)-Hydroxydodecanoyl-5-en-CoA + Medium-chain length Polyhydroxyalkanoate growing. → CoA + C12:1-Medium-chain length Polyhydroxyalkanoate.  (cytosol)
   Genes: SEED_fig_6666666_304724_peg_1643

8. DPHAPC121
   CoA + C12:1-Medium-chain length Polyhydroxyalkanoate. → (R)-Hydroxydodecanoyl-5-en-CoA + Medium-chain length Polyhydroxyalkanoate growing.  (cytosol)

9. PHAPC140
   (R)-3-hydroxytetradecanoyl-coa + Medium-chain length Polyhydroxyalkanoate growing. → CoA + C14:0-Medium-chain length Polyhydroxyalkanoate.  (cytosol)
   Genes: SEED_fig_6666666_304724_peg_1643

10. DPHAPC140
   CoA + C14:0-Medium-chain length Polyhydroxyalkanoate. → (R)-3-hydroxytetradecanoyl-coa + Medium-chain length Polyhydroxyalkanoate growing.  (cytosol)

11. 3R  3 Hydroxyacyl CoANADP oxidoreductase, EC 1.1.1.36
   3-Oxotetradecanoyl-CoA + H+ + NADPH ⇌ NADP+ + (R)-3-hydroxytetradecanoyl-coa  (cytosol)
   Genes: SEED_fig_6666666_304724_peg_1072

12. PHAPC141
   (R)-3-hydroxy-cis-myristol-7-eoyl-CoA + Medium-chain length Polyhydroxyalkanoate growing. → CoA + C14:1-Medium-chain length Polyhydroxyalkanoate.  (cytosol)
   Genes: SEED_fig_6666666_304724_peg_1643

13. DPHAPC141
   CoA + C14:1-Medium-chain length Polyhydroxyalkanoate. → (R)-3-hydroxy-cis-myristol-7-eoyl-CoA + Medium-chain length Polyhydroxyalkanoate growing.  (cytosol)

14. PHAPC60
   (R)-Hydroxyhexanoyl-CoA + Medium-chain length Polyhydroxyalkanoate growing. → CoA + C6:0-Medium-chain length Polyhydroxyalkanoate  (cytosol)
   Genes: SEED_fig_6666666_304724_peg_1643

15. DPHAPC60
   CoA + C6:0-Medium-chain length Polyhydroxyalkanoate → (R)-Hydroxyhexanoyl-CoA + Medium-chain length Polyhydroxyalkanoate growing.  (cytosol)

16. 3R  3 Hydroxyacyl CoANADP oxidoreductase, EC 1.1.1.36
   3-Oxohexanoyl-CoA + H+ + NADPH ⇌ NADP+ + (R)-Hydroxyhexanoyl-CoA  (cytosol)
   Genes: SEED_fig_6666666_304724_peg_1072

17. PHAPC80
   (R)-Hydroxyoctanoyl-CoA + Medium-chain length Polyhydroxyalkanoate growing. → CoA + C8:0-Medium-chain length Polyhydroxyalkanoate.  (cytosol)
   Genes: SEED_fig_6666666_304724_peg_1643

18. DPHAPC80
   CoA + C8:0-Medium-chain length Polyhydroxyalkanoate. → (R)-Hydroxyoctanoyl-CoA + Medium-chain length Polyhydroxyalkanoate growing.  (cytosol)

19. 3R  3 Hydroxyacyl CoANADP oxidoreductase, EC 1.1.1.36
   3-Oxooctanoyl-CoA + H+ + NADPH ⇌ NADP+ + (R)-Hydroxyoctanoyl-CoA  (cytosol)
   Genes: SEED_fig_6666666_304724_peg_1072